Inorganic Ion Transport and Metabolism in Bacteroides pectinophilus ATCC 43243
Subsystem of EMBL GEMs Bacteroides pectinophilus ATCC 43243, a genome-scale metabolic model of Bacteroides pectinophilus ATCC 43243. It holds 23 reactions and 9 genes.
The model file names no subsystems; reactions are grouped by the subsystem or pathway that their identifiers have in BiGG, VMH, KEGG or MetaCyc, so a group may be only a fragment of its pathway.

1. Calcium / sodium antiporter (1:1)
   Calcium [cytosol] + Sodium [periplasm] <-> Sodium [cytosol] + Calcium [periplasm]
   Genes: WP_008117298.1

2. Chloride transport out via proton antiport (2:1) (periplasm)
   H+ [cytosol] + 2 Chloride [periplasm] -> 2 Chloride [cytosol] + H+ [periplasm]

3. Cobalt (Co+2) transport out via proton antiport (periplasm)
   Co2+ [cytosol] + H+ [periplasm] -> H+ [cytosol] + Co2+ [periplasm]
   Genes: WP_008117250.1

4. Copper transport in via permease (no H+)
   Cu2+ [periplasm] -> Cu2+ [cytosol]

5. Fe-enterobactin transport via ABC system (periplasm), EC 3.6.3.34
   ATP [cytosol] + H2O [cytosol] + Fe-enterobactin [periplasm] -> ADP [cytosol] + Fe-enterobactin [cytosol] + H+ [cytosol] + Phosphate [cytosol]

6. Fe-enterobactin reduction (Fe(III)-unloading)
   2 Fe-enterobactin + Reduced FMN -> 2 Enterochelin + 2 Fe2+ + FMN + 2 H+  (cytosol)

7. Iron (Fe+2) transport out via proton antiport (periplasm)
   Fe2+ [cytosol] + H+ [periplasm] -> H+ [cytosol] + Fe2+ [periplasm]
   Genes: WP_008117250.1

8. Iron (II) transport via ABC system (periplasm)
   ATP [cytosol] + H2O [cytosol] + Fe2+ [periplasm] -> ADP [cytosol] + Fe2+ [cytosol] + H+ [cytosol] + Phosphate [cytosol]
   Genes: WP_040893922.1

9. Enterochelin transport (secretion periplasm)
   Enterochelin [periplasm] + H+ [periplasm] -> H+ [cytosol] + Enterochelin [extracellular space]

10. Magnesium (Mg+2) transport in/out via proton antiport (periplasm)
   2 H+ [cytosol] + Magnesium [periplasm] <-> Magnesium [cytosol] + 2 H+ [periplasm]

11. Manganese (Mn+2) transport out via proton antiport (periplasm)
   Mn2+ [cytosol] + H+ [periplasm] -> H+ [cytosol] + Mn2+ [periplasm]
   Genes: WP_008117250.1

12. Sodium transport out via proton antiport (cytoplasm to periplasm)
   Sodium [cytosol] + H+ [periplasm] -> H+ [cytosol] + Sodium [periplasm]
   Genes: WP_008121417.1

13. Ammonia reversible transport (periplasm)
   Ammonium [periplasm] <-> Ammonium [cytosol]
   Genes: none (spontaneous)

14. Salmochelin S4 Fe III transport via ABC system periplasm
   ATP [cytosol] + H2O [cytosol] + Salmochelin-S4-Fe-III [periplasm] -> ADP [cytosol] + H+ [cytosol] + Phosphate [cytosol] + Salmochelin-S4-Fe-III [cytosol]

15. Salmochelin S4 Fe III reduction Fe III unloading
   Reduced FMN + 2 Salmochelin-S4-Fe-III -> 2 Fe2+ + FMN + 2 H+ + 2 Salmochelin-S4  (cytosol)

16. Salmochelin S4 transport secretion periplasm
   H+ [periplasm] + Salmochelin-S4 [periplasm] -> H+ [cytosol] + Salmochelin-S4 [extracellular space]

17. Sulfate transport in via proton symport (periplasm to cytoplasm)
   H+ [periplasm] + Sulfate [periplasm] -> H+ [cytosol] + Sulfate [cytosol]
   Genes: WP_008117160.1

18. Zinc (Zn+2) ABC transporter, efflux (periplasm), EC 3.6.3.5
   ATP [cytosol] + H2O [cytosol] + Zinc [cytosol] -> ADP [cytosol] + H+ [cytosol] + Phosphate [cytosol] + Zinc [periplasm]
   Genes: WP_008118894.1

19. Zinc (Zn+2) transport out via proton antiport (periplasm)
   Zinc [cytosol] + H+ [periplasm] -> H+ [cytosol] + Zinc [periplasm]
   Genes: WP_008117250.1

20. Cadmium (Cd+2) transport out via proton antiport (periplasm)
   Cadmium [cytosol] + H+ [periplasm] -> H+ [cytosol] + Cadmium [periplasm]
   Genes: WP_008117250.1

21. Cadmium (+2) transport in via permease (no H+)
   Cadmium [periplasm] -> Cadmium [cytosol]

22. Nickle (Ni+2) transport out via proton antiport (periplasm)
   Nickel [cytosol] + H+ [periplasm] -> H+ [cytosol] + Nickel [periplasm]
   Genes: WP_008117250.1

23. Nickel transport via ABC system (uptake, periplasm), EC 3.6.3.24
   ATP [cytosol] + H2O [cytosol] + Nickel [periplasm] -> ADP [cytosol] + H+ [cytosol] + Nickel [cytosol] + Phosphate [cytosol]
   Genes: WP_008117969.1 and WP_008117970.1 and WP_008117971.1

Genes: WP_008117298.1, WP_008117250.1, WP_040893922.1, WP_008121417.1, WP_008117969.1, WP_008117970.1, WP_008117971.1, WP_008117160.1, WP_008118894.1